One subsystem of CS_bin_19_pep (JianfengLiu1/Biohydrogen_GEMs_iMeta), a genome-scale metabolic model of an organism or community that the file does not name: 36 reactions and 8 genes.
The model file names no subsystems; reactions are grouped by the subsystem or pathway that their identifiers have in BiGG, VMH, KEGG or MetaCyc, so a group may be only a fragment of its pathway.

- AMP + Inorganic triphosphate <=> ADP + Diphosphate in the cytosol. Adenylate kinase (Inorganic triphosphate) (EC 2.7.4.3), encoded by CS_bin_19_GM001460.
- AMP + Inorganic triphosphate <=> ADP + Diphosphate in the cytosol. Adenylate kinase (Inorganic triphosphate), no gene assigned.
- 5-amino-1-(5-phospho-D-ribosyl)imidazole + ATP + Bicarbonate => 5-amino-1-(5-phospho-D-ribosyl)imidazole-4-carboxylate + ADP + H+ + Phosphate in the cytosol. NCAIR synthetase and NCAIR mutase, encoded by CS_bin_19_GM001462.
- Cytidine + DTTP <=> CMP + DTDP + H+ in the cytosol. DTTP cytidine 5'-phosphotransferase, encoded by CS_bin_19_GM000680.
- DTTP + NAD+ <=> DTDP + H+ + NADP+ in the cytosol. NAD kinase dTTP, no gene assigned.
- ATP + Ammonium + UTP => ADP + CTP + 2 H+ + Phosphate in the cytosol. CTP synthase  NH3 (EC 6.3.4.2), encoded by CS_bin_19_GM000805.
- ATP + Cytidine => ADP + CMP + H+ in the cytosol. Cytidine kinase (ATP), encoded by CS_bin_19_GM000680.
- Cytidine + GTP => CMP + GDP + H+ in the cytosol. Cytidine kinase (GTP), encoded by CS_bin_19_GM000680.
- Cytidine + DGTP <=> CMP + DGDP + H+ in the cytosol. Cytidylate kinase (dCMP,dGTP), encoded by CS_bin_19_GM000680.
- Cytidine + DATP => CMP + DADP + H+ in the cytosol. DATP cytidine 5'-phosphotransferase, encoded by CS_bin_19_GM000680.
- ATP + Deoxyadenosine => ADP + DAMP + H+ in the cytosol. Deoxyadenosine kinase, encoded by CS_bin_19_GM000126.
- DATP + Uridine => DADP + UMP + H+ in the cytosol. DATP uridine 5'-phosphotransferase, encoded by CS_bin_19_GM000680.
- Cytidine + DCTP => CMP + DCDP + H+ in the cytosol. DCTP cytidine 5'-phosphotransferase, encoded by CS_bin_19_GM000680.
- ATP + Deoxyguanosine => ADP + DGMP + H+ in the cytosol. ATP deoxyguanosine 5'-phosphotransferase, encoded by CS_bin_19_GM000126.
- DGTP + Uridine => DGDP + UMP + H+ in the cytosol. DGTP uridine 5'-phosphotransferase, encoded by CS_bin_19_GM000680.
- (S)-Dihydroorotate + NAD+ => H+ + NADH + Orotate in the cytosol. Dihydoorotic acid dehydrogenase NAD, encoded by CS_bin_19_GM001491.
- DTTP + Uridine => DTDP + UMP + H+ in the cytosol. DTTP uridine 5'-phosphotransferase, encoded by CS_bin_19_GM000680.
- Cytidine + DUTP => CMP + DUDP + H+ in the cytosol. DUTP cytidine 5'-phosphotransferase, encoded by CS_bin_19_GM000680.
- DUTP + Uridine => DUDP + UMP + H+ in the cytosol. DUTP uridine 5'-phosphotransferase, encoded by CS_bin_19_GM000680.
- DITP(4-) + H2O => DIMP C10H12N4O7P + Diphosphate + H+ in the cytosol. Nucleoside triphosphate pyrophosphorylase (ditp), encoded by CS_bin_19_GM001204.
- H2O + XTP => Diphosphate + Xanthosine 5'-phosphate + H+ in the cytosol. Nucleoside triphosphate pyrophosphorylase (xtp), encoded by CS_bin_19_GM001204.
- DGTP + H2O => DGMP + Diphosphate + H+ in the cytosol. Nucleoside triphosphate pyrophosphorylase (dgtp), encoded by CS_bin_19_GM001204.
- GTP + H2O => GMP + Diphosphate + H+ in the cytosol. Nucleoside triphosphate pyrophosphorylase (gtp), encoded by CS_bin_19_GM001204.
- H2O + UTP => Diphosphate + UMP + H+ in the cytosol. Nucleoside triphosphate pyrophosphorylase (utp), encoded by CS_bin_19_GM001204.
- H2O + ITP => IMP + Diphosphate + H+ in the cytosol. Nucleoside triphosphate pyrophosphorylase (itp), encoded by CS_bin_19_GM001204.
- Deoxyguanosine + Phosphate <=> 2-Deoxy-D-ribose 1-phosphate + Guanine in the cytosol. Purine-nucleoside phosphorylase (Deoxyguanosine), no gene assigned.
- Deoxyinosine + Phosphate <=> 2-Deoxy-D-ribose 1-phosphate + Hypoxanthine in the cytosol. Purine-nucleoside phosphorylase (Deoxyinosine), no gene assigned.
- ATP + Thymidine => ADP + DTMP + H+ in the cytosol. Thymidine kinase (ATP:thymidine), encoded by CS_bin_19_GM000690.
- Cytidine + UTP => CMP + UDP + H+ in the cytosol. UTP cytidine 5'-phosphotransferase, encoded by CS_bin_19_GM000680.
- DCTP + Uridine => DCDP + UMP + H+ in the cytosol. DCTP uridine 5'-phosphotransferase, encoded by CS_bin_19_GM000680.
- Uridine + UTP => UDP + UMP + H+ in the cytosol. UTP uridine 5'-phosphotransferase, encoded by CS_bin_19_GM000680.
- ATP + Uridine => ADP + UMP + H+ in the cytosol. Uridine kinase (ATP:Uridine), encoded by CS_bin_19_GM000680.
- GTP + Uridine => GDP + UMP + H+ in the cytosol. Uridine kinase (GTP:Uridine), encoded by CS_bin_19_GM000680.
- ITP + Uridine => IDP + UMP + H+ in the cytosol. Uridine kinase (ITP:Uridine), encoded by CS_bin_19_GM000680.
- ATP + Deoxyuridine => ADP + DUMP + H+ in the cytosol. Deoxyuridine kinase (ATP:Deoxyuridine), encoded by CS_bin_19_GM000690.
- DUMP + H2O => Deoxyuridine + Phosphate in the cytosol. 5'-nucleotidase (dUMP), encoded by CS_bin_19_GM000690.

Genes: CS_bin_19_GM001460, CS_bin_19_GM001462, CS_bin_19_GM000680, CS_bin_19_GM000805, CS_bin_19_GM000126, CS_bin_19_GM001491, CS_bin_19_GM000690, CS_bin_19_GM001204

Subsystem: Nucleotide Metabolism